SRR9206338.asm1 (Gibbons-Lab/2021_microbiome_course_data): Aromatic Compound degradation
Organism: an organism or community that the file does not name
5 reactions and 2 genes.
The model file names no subsystems; reactions are grouped by the subsystem or pathway that their identifiers have in BiGG, VMH, KEGG or MetaCyc, so a group may be only a fragment of its pathway.

1. Benzoate CoA ligase (BCOALIG), EC 6.2.1.25
   ATP + Benzoate + CoA + 4 H+ => AMP + Benzoyl-CoA + Diphosphate  (cytosol)
   Genes: k141_3_50

2. Benzoylsuccinyl-CoA thiolase (BSCT)
   CoA + 4 H+ + O-Succinylbenzoyl-CoA <=> Benzoyl-CoA + Succinyl-CoA  (cytosol)

3. Succinyl:benzoate CoA transferase (SUCBZT1)
   Benzoate + 4 H+ + Succinyl-CoA <=> Benzoyl-CoA + Succinate  (cytosol)
   Genes: k141_42_4

4. Succinyl:4-hydroxybenzoate CoA transferase (SUCBZT2)
   4-Hydroxybenzoate + Succinyl-CoA <=> 4 hydroxybenoyl CoA + Succinate  (cytosol)
   Genes: k141_42_4

5. 4-hydroxybenzoate--coenzyme A ligase (BCOALIG2), EC 6.2.1.27
   4-Hydroxybenzoate + ATP + CoA => 4 hydroxybenoyl CoA + AMP + Diphosphate  (cytosol)
   Genes: k141_3_50